One subsystem of Staphylococcus aureus subsp. aureus N315_GCF_000009645.1.seed (wupeng1998/PEAR), a genome-scale metabolic model of Staphylococcus aureus subsp. aureus N315: 6 reactions and 7 genes.
The model file names no subsystems; reactions are grouped by the subsystem or pathway that their identifiers have in BiGG, VMH, KEGG or MetaCyc, so a group may be only a fragment of its pathway.

- H2O + Glycerophosphocholine -> H+ + Glycerol-3-phosphate + Choline in the cytosol. sn-Glycero-3-phosphocholine glycerophosphohydrolase (EC 3.1.4.2, 3.1.4.46), encoded by WP_000958858.1 or WP_000757575.1 or WP_000174284.1 or WP_000822589.1.
- NADP + Glycerol-3-phosphate <-> NADPH + H+ + Glycerone-phosphate in the cytosol. sn-Glycerol-3-phosphate:NADP+ 2-oxidoreductase (EC 1.1.1.94), encoded by WP_000161745.1.
- NAD + Glycerol-3-phosphate <-> NADH + H+ + Glycerone-phosphate in the cytosol. sn-Glycerol-3-phosphate:NAD+ 2-oxidoreductase (EC 1.1.1.8, 1.1.1.94), encoded by WP_000161745.1.
- FAD + H+ + Glycerol-3-phosphate <-> Glycerone-phosphate + FADH2 in the cytosol. sn-Glycerol-3-phosphate:(acceptor) 2-oxidoreductase (EC 1.1.5.3, 1.1.99.5), encoded by WP_001218596.1.
- CTP + Glycerol-3-phosphate -> PPi + CDPglycerol in the cytosol. CTP:sn-glycerol-3-phosphate cytidylyltransferase (EC 2.7.7.39), encoded by WP_000832260.1.
- H2O + Glycerophosphoethanolamine -> H+ + Glycerol-3-phosphate + Aminoethanol in the cytosol. sn-Glycero-3-phosphoethanolamine glycerophosphohydrolase (EC 3.1.4.2, 3.1.4.46), encoded by WP_000958858.1 or WP_000757575.1 or WP_000174284.1 or WP_000822589.1.

Genes: WP_000161745.1, WP_000958858.1, WP_000757575.1, WP_000174284.1, WP_000822589.1, WP_001218596.1, WP_000832260.1

Subsystem: Glycerophospholipid metabolism